AGORA2 Escherichia coli 2848050: Sphingolipid metabolism
Organism: Escherichia coli 2848050
10 reactions and 7 genes.

1. N-Acetyl-D-galactosaminyl-(N-acetylneuraminyl)-D-galactosyl-D-glucosylceramide Hydrolase
   N-Acetyl-D-galactosaminyl-1,4-beta-N-acetylneuraminyl-2,3-alpha-D- galactosyl-1,4-beta-D-glucosylceramide + H2O ⇌ N-acetylneuraminate + GA2  (cytosol)
   Genes: WP_000871517.1

2. (N-Acetylneuraminyl)-D-galactosyl-D-glucosylceramide hydrolase
   beta-D-Galactosyl-1,4-beta-D-glucosylceramide + N-acetylneuraminate ⇌ alpha-N-acetylneuraminosyl-(2->3)-beta-D-galactosyl-(1->4)-beta-D-glucosylceramide(1-) + H2O  (cytosol)
   Genes: WP_000871517.1

3. beta-D-Galactosyl-1,4-beta-D-glucosylceramide galactohydrolase
   beta-D-Galactosyl-1,4-beta-D-glucosylceramide + H2O ⇌ D-Galactose + D-glucosyl-N-acylsphingosine  (cytosol)
   Genes: EC2848050_RS01605

4. beta-D-Galactosyl-1,4-beta-D-glucosylceramide galactohydrolase
   beta-D-Galactosyl-1,4-beta-D-glucosylceramide + H2O ⇌ beta D-Galactose + D-glucosyl-N-acylsphingosine  (cytosol)
   Genes: EC2848050_RS01605

5. Sialidase, Cytosol (Neu2)
   N-acetylneuraminosyl-D-galactosyl-N-acetyl-D-galactosaminyl-(N-acetylneuraminosyl)-D-galactosyl-D-glucosylceramide dianion + H2O → N-acetylneuraminate + ganglioside GM1  (cytosol)
   Genes: WP_000871517.1

6. Serine C-Palmitoyltransferase, EC 2.3.1.50
   H+ + Palmitoyl-CoA (n-C16:0CoA) + L-serine → (2S)-1-hydroxy-3-oxooctadecan-2-aminium + CO2 + CoA  (cytosol)
   Genes: WP_001717086.1
   KEGG R01281; MetaNetX MNXR104347

7. S-Adenosyl-L-Methionine:Methylethanolamine Phosphate N-Methyltransferase, EC 2.1.1.103
   N-methylethanolaminium phosphate(1-) + S-Adenosyl-L-methionine ⇌ Phosphodimethylethanolamine + S-Adenosyl-L-homocysteine + 2 H+  (cytosol)
   Genes: WP_001296983.1
   KEGG R06868; MetaNetX MNXR105385

8. S-Adenosyl-L-Methionine:Phosphodimethylethanolamine N-Methyltransferase, EC 2.1.1.103
   Phosphodimethylethanolamine + S-Adenosyl-L-methionine ⇌ S-Adenosyl-L-homocysteine + choline phosphate(1-)  (cytosol)
   Genes: WP_001296983.1
   KEGG R06869; MetaNetX MNXR105386

9. Sphingomyelin Phosphodiesterase, EC 3.1.4.12
   H2O + sphingomyelin betaine → choline phosphate(1-) + N-acylsphingosine + H+  (cytosol)
   Genes: WP_001717143.1 or EC2848050_RS23425

10. Sphingomyelin Synthase (Homo Sapiens)
   N-acylsphingosine + Phosphatidylcholine → diglyceride + sphingomyelin betaine  (cytosol)
   Genes: WP_000461657.1
   MetaNetX MNXR104453